filtered-Reactions.tbl (DriesClose/Validation-PaRMMoSaHN): tetrahydromethanopterin biosynthesis
Organism: an organism or community that the file does not name
3 reactions and 2 genes.

1. ATP:2-amino-4-hydroxy-6-hydroxymethyl-7,8-dihydropteridine 6'-pyrophosphotransferase, EC 2.7.6.3
   ATP + 6-hydroxymethyl dihydropterin => H+ + AMP + 2-Amino-4-hydroxy-6-hydroxymethyl-7-8-dihydropteridinediphosphate  (cytosol)
   Genes: MAHDIM_06575

2. 2-amino-4-hydroxy-6-hydroxymethyldihydropteridine diphosphokinase, EC 2.7.6.3
   ATP + 2-amino-6-[1-hydroxyethyl]-7-methyl-7,8-dihydropterin => 2 H+ + AMP + [1-(2-amino-7-methyl-4-oxo-7,8-dihydro-3H-pteridin-6-yl)]ethyl diphosphate  (cytosol)
   Genes: MAHDIM_06575

3. 7,8-dihydropterin-6-yl-methyl-4-(?-D-ribofuranosyl)aminobenzene 5'-phosphate synthase, EC 2.5.1.105
   [1-(2-amino-7-methyl-4-oxo-7,8-dihydro-3H-pteridin-6-yl)]ethyl diphosphate + (1S)-1-(4-aminophenyl)-1,4-anhydro-5-O-phosphonato-D-ribitol => PPi + [1-(2-amino-7-methyl-4-oxo-7,8-dihydro-3H-pteridin-6-yl)]ethyl-4-(beta-D-ribofuranosyl)aminobenzene 5'-phosphate  (cytosol)
   Genes: MAHDIM_02605

Genes: MAHDIM_06575, MAHDIM_02605